ROS detoxification in Bacillus cereus VD196
Subsystem of AGORA2 Bacillus cereus VD196, a genome-scale metabolic model of Bacillus cereus VD196, version 2.01. It holds 3 reactions and 24 genes.

1. Superoxide Dismutase (SPODM), EC 1.15.1.1
   2 H+ + 2 superoxide → Hydrogen peroxide + O2  (cytosol)
   Genes: (IKE_RS24505 or IKE_RS23205) or IKE_RS02245 or IKE_RS20550

2. hydrogen peroxide reductase (thioredoxin) (THIORDXi), EC 1.11.1.7
   Hydrogen peroxide + Reduced thioredoxin → 2 H2O + Oxidized thioredoxin  (cytosol)
   Genes: IKE_RS20980 or IKE_RS16955 or WP_000448615.1 or IKE_RS06215 or WP_000634884.1 or IKE_RS01815 or IKE_RS05690 or WP_001053292.1 or IKE_RS28560 or WP_000841307.1 or IKE_RS18965

3. Hydrogen-Peroxide:Hydrogen-Peroxide Oxidoreductase Ec:1.11.1.6 (r0010)
   2 Hydrogen peroxide → 2 H2O + O2  (cytosol)
   Genes: (IKE_RS00705 or WP_000348758.1 or WP_001069177.1 or IKE_RS09955 or WP_000500357.1 or IKE_RS27240 or IKE_RS27245 or WP_016124768.1 or IKE_RS19435) or (WP_001069177.1 or WP_000348758.1 or IKE_RS00705 or IKE_RS19435 or WP_016124768.1 or IKE_RS27240 or WP_000500357.1 or IKE_RS27245 or IKE_RS09955)